Fatty Acid Metabolism in Saccharomyces cerevisiae S288C
Subsystem of Results_151006_Aerobic_0.25_iMM904_NADcorrected_1127_FTHFLm_Rintala_Aerobic (tlawrence3/Tasmanian-Devil), a genome-scale metabolic model of Saccharomyces cerevisiae S288C. It holds 11 reactions and 7 genes.
The model file names no subsystems; reactions are grouped by the subsystem or pathway that their identifiers have in BiGG, VMH, KEGG or MetaCyc, so a group may be only a fragment of its pathway.

1. Carnitine O aceyltransferase  mitochondrial, EC 2.3.1.7
   O_Acetylcarnitine + Coenzyme_A <-> Acetyl_CoA + L_Carnitine  (mitochondrion)
   Genes: CAT2

2. Palmitoyl CoA desaturase  n C160CoA   n C161CoA, EC 1.14.19.1
   H + Nicotinamide adenine dinucleotide phosphate reduced + O2 + Palmitoyl CoA n C160CoA -> 2 H2O + Hexadecenoyl CoA n C161CoA + NADP+  (cytosol)
   Genes: OLE1

3. Stearoyl CoA desaturase  n C180CoA   n C181CoA, EC 1.14.19.1
   H + Nicotinamide adenine dinucleotide phosphate reduced + O2 + Stearoyl CoA n C180CoA -> 2 H2O + NADP+ + Octadecenoyl CoA n C181CoA  (cytosol)
   Genes: OLE1

4. Fatty acid synthase  n C80   lumped reaction, EC 2.3.1.85
   Acetyl_CoA + 8 H + 3 Malonyl_CoA + 6 Nicotinamide adenine dinucleotide phosphate reduced -> 3 CO2 + 4 Coenzyme_A + 2 H2O + 6 NADP+ + octanoate n C80  (cytosol)
   Genes: ACB1 and ACC1 and (FAS1 and FAS2)

5. Fatty acid synthase  n C100, EC 2.3.1.85
   3 H + Malonyl_CoA + 2 Nicotinamide adenine dinucleotide phosphate reduced + octanoate n C80 -> CO2 + Coenzyme_A + Decanoate n C100 + H2O + 2 NADP+  (cytosol)
   Genes: ACB1 and ACC1 and (FAS1 and FAS2)

6. Fatty acid synthase  n C120, EC 2.3.1.85
   Decanoate n C100 + 3 H + Malonyl_CoA + 2 Nicotinamide adenine dinucleotide phosphate reduced -> CO2 + Coenzyme_A + Dodecanoate n C120 + H2O + 2 NADP+  (cytosol)
   Genes: ACB1 and ACC1 and (FAS1 and FAS2)

7. Fatty acid synthase  n C140, EC 2.3.1.85
   Dodecanoate n C120 + 3 H + Malonyl_CoA + 2 Nicotinamide adenine dinucleotide phosphate reduced -> CO2 + Coenzyme_A + H2O + 2 NADP+ + tetradecanoate n C140  (cytosol)
   Genes: ACB1 and ACC1 and (FAS1 and FAS2)

8. Fatty acid synthase  n C160, EC 2.3.1.85
   3 H + Malonyl_CoA + 2 Nicotinamide adenine dinucleotide phosphate reduced + tetradecanoate n C140 -> CO2 + Coenzyme_A + H2O + Hexadecanoate n C160 + 2 NADP+  (cytosol)
   Genes: ACB1 and ACC1 and (FAS1 and FAS2)

9. Fatty acid synthase  n C180, EC 2.3.1.85
   3 H + Hexadecanoate n C160 + Malonyl_CoA + 2 Nicotinamide adenine dinucleotide phosphate reduced -> CO2 + Coenzyme_A + H2O + 2 NADP+ + octadecanoate n C180  (cytosol)
   Genes: ACB1 and ACC1 and (FAS1 and FAS2)

10. Fatty acid synthase  n C181
   4 H + Hexadecanoate n C160 + Malonyl_CoA + 3 Nicotinamide adenine dinucleotide phosphate reduced + O2 -> CO2 + Coenzyme_A + 3 H2O + 3 NADP+ + octadecenoate n C181  (cytosol)
   Genes: ELO1

11. Fatty acid synthase  n C161
   4 H + Malonyl_CoA + 3 Nicotinamide adenine dinucleotide phosphate reduced + O2 + tetradecanoate n C140 -> CO2 + Coenzyme_A + 3 H2O + Hexadecenoate n C161 + 3 NADP+  (cytosol)
   Genes: ELO1

Genes: CAT2, OLE1, ACB1, ACC1, FAS1, FAS2, ELO1